One subsystem of AGORA2 Bacillus cereus VDM053, a genome-scale metabolic model of Bacillus cereus VDM053, version 2.01: 20 reactions and 37 genes.

- Hydrogen peroxide + Hydantoin-5-propionate ⇌ 4-Imidazolone-5-propanoate + H2O + O2 in the cytosol. 4-imidazolone-5-propanoate:oxygen oxidoreductase, encoded by WP_000917714.1.
- 4-Imidazolone-5-propanoate + H2O → N-Formimidoyl-L-glutamate + H+ in the cytosol. Imidazolonepropionase (EC 3.5.2.7), encoded by (WP_000887563.1 or IKQ_RS19250) or (WP_000711584.1 or WP_000055490.1 or IKQ_RS00440).
- N-Formimidoyl-L-glutamate + H2O + H+ → Formamide + L-glutamate in the cytosol. formimidoylglutamase (EC 3.5.3.8), encoded by IKQ_RS19245 or IKQ_RS01160.
- 2-Oxoglutarate + L-Histidinol phosphate ⇌ L-glutamate + 3-(Imidazol-4-yl)-2-oxopropyl phosphate in the cytosol. Histidinol-phosphate aminotransferase (EC 2.6.1.9), encoded by 1053249.3.1742_9.peg or 1053249.3.3197_9.peg.
- ATP + 5-Phospho-alpha-D-ribose 1-diphosphate → Diphosphate + 1-(5-Phosphoribosyl)-ATP in the cytosol. ATP phosphoribosyltransferase (EC 2.4.2.17), encoded by 1053249.3.1627_2.peg or 1053249.3.1628_1.peg.
- H2O + 1-(5-Phosphoribosyl)-ATP → H+ + Diphosphate + 1-(5-Phosphoribosyl)-AMP in the cytosol. phosphoribosyl-ATP pyrophosphatase (EC 3.6.1.31), encoded by 1053249.3.1635_4.peg.
- H2O + 1-(5-Phosphoribosyl)-AMP → 1-(5-Phosphoribosyl)-5-[(5-phosphoribosylamino)methylideneamino]imidazole-4-carboxamide in the cytosol. phosphoribosyl-AMP cyclohydrolase (EC 3.5.4.19), encoded by 1053249.3.1634_5.peg.
- 1-(5-Phosphoribosyl)-5-[(5-phosphoribosylamino)methylideneamino]imidazole-4-carboxamide ⇌ 5-[(5-phospho-1-deoxyribulos-1-ylamino)methylideneamino]-1-(5-phosphoribosyl)imidazole-4-carboxamide in the cytosol. 1-(5-phosphoribosyl)-5-[(5-phosphoribosylamino)methylideneamino)imidazole-4-carboxamide isomerase (EC 5.3.1.16), encoded by 1053249.3.1632_6.peg.
- L-glutamine + 5-[(5-phospho-1-deoxyribulos-1-ylamino)methylideneamino]-1-(5-phosphoribosyl)imidazole-4-carboxamide → 5-Amino-1-(5-Phospho-D-ribosyl)imidazole-4-carboxamide + D-erythro-1-(Imidazol-4-yl)glycerol 3-phosphate + L-glutamate + H+ in the cytosol. Imidazole-glycerol-3-phosphate synthase (EC 2.4.2.-), encoded by 1053249.3.1631_7.peg.
- D-erythro-1-(Imidazol-4-yl)glycerol 3-phosphate → H2O + 3-(Imidazol-4-yl)-2-oxopropyl phosphate in the cytosol. imidazoleglycerol-phosphate dehydratase (EC 4.2.1.19), encoded by 1053249.3.1630_8.peg.
- H2O + L-Histidinol phosphate → L-Histidinol + phosphate in the cytosol. histidinol-phosphatase (EC 3.1.3.15), encoded by 1053249.3.1636_11.peg or 1053249.3.2407_14.peg.
- H2O + L-Histidinol + 2 NAD+ → 3 H+ + L-histidine + 2 NADH in the cytosol. histidinol dehydrogenase (EC 1.1.1.23), encoded by 1053249.3.1629_15.peg.
- S-Adenosyl-L-methionine + L-histidine ⇌ 3-Methylhistidine + S-Adenosyl-L-homocysteine + H+ in the cytosol. Formation of Methyl-Histidine, encoded by WP_000428762.1 or IKQ_RS07280.
- L-histidine → Ammonium + Urocanate in the cytosol. Histidase (EC 4.3.1.3), encoded by WP_016130081.1 or IKQ_RS19260.
- H2O + Urocanate → 4-Imidazolone-5-propanoate in the cytosol. Urocanase (EC 4.2.1.49), encoded by WP_000416940.1 or IKQ_RS19255.
- L-Histidinol + NAD+ ⇌ H+ + L-Histidinal + NADH in the cytosol. L-histidinol:NAD+ oxidoreductase, encoded by (IKQ_RS08265 or WP_000490286.1 or WP_000406986.1) or (IKQ_RS08265 or WP_000406986.1 or WP_000490286.1).
- H2O + L-Histidinal + NAD+ → 2 H+ + L-histidine + NADH in the cytosol. L-histidinal:NAD+ oxidoreductase, encoded by (IKQ_RS08265 or WP_000490286.1 or WP_000406986.1) or (IKQ_RS08265 or WP_000406986.1 or WP_000490286.1).
- H2O + imidazole-4-acetaldehyde + NAD+ → 2 H+ + imidazol-4-ylacetate + NADH in the cytosol. Imidazole Acetaldeyde Dehydrogenase (EC 1.2.1.3), encoded by IKQ_RS18370 or WP_033670142.1 or IKQ_RS18810 or WP_016128971.1 or IKQ_RS07625 or WP_016129654.1.
- H2O + Indole-3-acetamide → indole-3-acetate + Ammonium in the cytosol. iad[c] amidohydrolase (EC 3.5.1.4), encoded by IKQ_RS21465.
- H2O + N-Formyl-L-aspartate ⇌ L-aspartate + Formate in the cytosol. N-Formyl-L-aspartate amidohydrolase, encoded by IKQ_RS12200.

Genes: WP_000428762.1, IKQ_RS07280, WP_000917714.1, 1053249.3.1627_2.peg, 1053249.3.1628_1.peg, IKQ_RS19245, IKQ_RS01160, WP_016130081.1, IKQ_RS19260, 1053249.3.1629_15.peg, IKQ_RS08265, WP_000490286.1, WP_000406986.1, 1053249.3.1636_11.peg, 1053249.3.2407_14.peg, 1053249.3.1742_9.peg, 1053249.3.3197_9.peg, 1053249.3.1631_7.peg, 1053249.3.1630_8.peg, IKQ_RS18370, WP_033670142.1, IKQ_RS18810, WP_016128971.1, IKQ_RS07625, WP_016129654.1, IKQ_RS21465, WP_000887563.1, IKQ_RS19250, WP_000711584.1, WP_000055490.1, IKQ_RS00440, IKQ_RS12200, 1053249.3.1634_5.peg, 1053249.3.1635_4.peg, 1053249.3.1632_6.peg, WP_000416940.1, IKQ_RS19255

Subsystem: Histidine metabolism